SRR22360817_bin.7 (ParkinsonLab/Chicken_microbiome): PWY-8440
Organism: an organism or community that the file does not name
4 reactions and 1 gene.

- NAD + 1,2-Ethanediol <-> H+ + NADH + Glycolaldehyde in the cytosol. 1,2-Ethanediol:NAD+ oxidoreductase (EC 1.1.1.77), encoded by k141_199222_1696_560.
- NAD + 1,2-Propanediol <-> H+ + NADH + L-Lactaldehyde in the cytosol. Propane-1,2-diol:NAD+ oxidoreductase (EC 1.1.1.77), encoded by k141_199222_1696_560.
- NAD + (2S)-propane-1,2-diol <-> H+ + NADH + L-Lactaldehyde in the cytosol. (S)-Propane-1,2-diol:NAD+ oxidoreductase (EC 1.1.1.77), encoded by k141_199222_1696_560.
- NAD + (R)-1,2-Propanediol <-> H+ + NADH + D-Lactaldehyde in the cytosol. (R)-Propane-1,2-diol:NAD+ oxidoreductase (EC 1.1.1.77), encoded by k141_199222_1696_560.